Generated by homology with MetaCyc database (JunGeng/Microbiota-D3): superpathway of fermentation (Chlamydomonas reinhardtii)
Organism: Roseburia intestinalis
3 reactions and 3 genes.

- acetate + ATP <-> acetyl phosphate + ADP in the system. acetate kinase (EC 2.7.2.1), encoded by WP_006858548.1. Rhea 11355; KEGG R00315.
- acetyl-CoA + phosphate <-> acetyl phosphate + coenzyme A in the system. phosphate acetyltransferase;phosphotransacetylase (EC 2.3.1.8), encoded by WP_015561558.1. Rhea 19524; KEGG R00230.
- acetyl-CoA + formate <-> coenzyme A + pyruvate in the system. pyruvate formate-lyase;pyruvate formate lyase (EC 2.3.1.54), encoded by WP_015522214.1. Rhea 11847; KEGG R00212.

Genes: WP_006858548.1, WP_015522214.1, WP_015561558.1